Biosynthesis of amino acids - Halocella sp. SP3-1
KEGG pathway hals01230
Organism: Halocella sp. SP3-1 (Prokaryotes > Bacteria > Clostridia > Halocella)
Genes are placed on KEGG's reference pathway by orthology. The organism may not use every step.
Class: Pathway map

This map presents a modular architecture of the biosynthesis pathways of twenty amino acids, which may be viewed as consisting of the core part and its extensions. The core part is the KEGG module for conversion of three-carbon compounds from glyceraldehyde-3P to pyruvate, together with the pathways around serine and glycine. This KEGG module is the most conserved one in the KEGG MODULE database and is found in almost all the completely sequenced genomes. The extensions are the pathways containing the reaction modules RM001, RM033, RM032, and RM002 for biosynthesis of branched-chain amino acids (left) and basic amino acids (bottom), and the pathways for biosynthesis of histidine and aromatic amino acids (top right). It is interesting to note that the so-called essential amino acids that cannot be synthesized in human and other organisms generally appear in these extensions. Furthermore, the bottom extension of basic amino acids appears to be most divergent containing multiple pathways for lysine biosynthesis and multiple gene sets for arginine biosynthesis.

[Valine/isoleucine biosynthesis, pyruvate => valine / 2-oxobutanoate => isoleucine (module M00019, complete in this genome)]
Step 1: Pyruvate => (S)-2-Acetolactate. (S)-2-Acetolactate + CO2 <=> 2 Pyruvate (R00226, EC 2.2.1.6). Catalysed by acetolactate synthase I/II/III large subunit: ilvB (D7D81_00265), ilvB (D7D81_03575); acetolactate synthase I/III small subunit: ilvN (D7D81_00260).
Step 2: (S)-2-Acetolactate <=> 3-Hydroxy-3-methyl-2-oxobutanoic acid (R05071, EC 1.1.1.86). Catalysed by ketol-acid reductoisomerase: ilvC (D7D81_00255).
Step 3: 3-Hydroxy-3-methyl-2-oxobutanoic acid => (R)-2,3-Dihydroxy-3-methylbutanoate. (R)-2,3-Dihydroxy-3-methylbutanoate + NADP+ <=> 3-Hydroxy-3-methyl-2-oxobutanoic acid + NADPH + H+ (R04440, EC 1.1.1.86). Catalysed by ketol-acid reductoisomerase: ilvC.
- Alternative to steps 2-3: (S)-2-Acetolactate => (R)-2,3-Dihydroxy-3-methylbutanoate. (R)-2,3-Dihydroxy-3-methylbutanoate + NADP+ <=> (S)-2-Acetolactate + NADPH + H+ (R04439, EC 1.1.1.86). Catalysed by ketol-acid reductoisomerase: ilvC.
Step 4: (R)-2,3-Dihydroxy-3-methylbutanoate => 3-Methyl-2-oxobutanoic acid. (R)-2,3-Dihydroxy-3-methylbutanoate <=> 3-Methyl-2-oxobutanoic acid + H2O (R04441, EC 4.2.1.9). Catalysed by dihydroxy-acid dehydratase: ilvD (D7D81_07305).
Step 5: 3-Methyl-2-oxobutanoic acid <=> L-Valine. L-Valine + 2-Oxoglutarate <=> 3-Methyl-2-oxobutanoic acid + L-Glutamate (R01214, EC 2.6.1.42). Catalysed by branched-chain amino acid aminotransferase: D7D81_13935.
Step 6: New starting compound: 2-Oxobutanoate => (S)-2-Aceto-2-hydroxybutanoate. Pyruvate + 2-Oxobutanoate <=> (S)-2-Aceto-2-hydroxybutanoate + CO2 (R08648, EC 2.2.1.6). Catalysed by acetolactate synthase I/II/III large subunit: ilvB; acetolactate synthase I/III small subunit: ilvN.
Step 7: (S)-2-Aceto-2-hydroxybutanoate <=> (R)-3-Hydroxy-3-methyl-2-oxopentanoate (R05069, EC 1.1.1.86). Catalysed by ketol-acid reductoisomerase: ilvC.
Step 8: (R)-3-Hydroxy-3-methyl-2-oxopentanoate => (R)-2,3-Dihydroxy-3-methylpentanoate. (R)-2,3-Dihydroxy-3-methylpentanoate + NADP+ <=> (R)-3-Hydroxy-3-methyl-2-oxopentanoate + NADPH + H+ (R05068, EC 1.1.1.86). Catalysed by ketol-acid reductoisomerase: ilvC.
Step 9: (R)-2,3-Dihydroxy-3-methylpentanoate => (S)-3-Methyl-2-oxopentanoic acid. (R)-2,3-Dihydroxy-3-methylpentanoate <=> (S)-3-Methyl-2-oxopentanoic acid + H2O (R05070, EC 4.2.1.9). Catalysed by dihydroxy-acid dehydratase: ilvD.
Step 10: (S)-3-Methyl-2-oxopentanoic acid <=> L-Isoleucine. L-Isoleucine + 2-Oxoglutarate <=> (S)-3-Methyl-2-oxopentanoic acid + L-Glutamate (R02199, EC 2.6.1.42). Catalysed by branched-chain amino acid aminotransferase: D7D81_13935.

[Methionine biosynthesis, aspartate => homoserine => methionine (module M00017, complete in this genome)]
Step 1: L-Aspartate => 4-Phospho-L-aspartate. ATP + L-Aspartate <=> ADP + 4-Phospho-L-aspartate (R00480, EC 2.7.2.4). Catalysed by aspartate kinase: dapG (D7D81_13365), D7D81_13495.
Step 2: 4-Phospho-L-aspartate => L-Aspartate 4-semialdehyde. L-Aspartate 4-semialdehyde + Orthophosphate + NADP+ <=> 4-Phospho-L-aspartate + NADPH + H+ (R02291, EC 1.2.1.11). Catalysed by aspartate-semialdehyde dehydrogenase: asd (D7D81_18695).
Step 3: L-Aspartate 4-semialdehyde => L-Homoserine. L-Homoserine + NAD+ <=> L-Aspartate 4-semialdehyde + NADH + H+ (R01773, EC 1.1.1.3). Catalysed by homoserine dehydrogenase: D7D81_13500. Alternatively: L-Homoserine + NADP+ <=> L-Aspartate 4-semialdehyde + NADPH + H+ (R01775, EC 1.1.1.3). Catalysed by homoserine dehydrogenase: D7D81_13500.
Step 4: L-Homoserine => O-Succinyl-L-homoserine. Succinyl-CoA + L-Homoserine <=> CoA + O-Succinyl-L-homoserine (R01777, EC 2.3.1.46). Catalysed by homoserine O-succinyltransferase/O-acetyltransferase: metA (D7D81_15355).
Step 5: O-Succinyl-L-homoserine => L-Cystathionine. O-Succinyl-L-homoserine + L-Cysteine <=> L-Cystathionine + Succinate (R03260, EC 2.5.1.48). Catalysed by cystathionine gamma-synthase: D7D81_07785.
Step 6: From the product of step 3: L-Homoserine => O-Phospho-L-homoserine. ATP + L-Homoserine <=> ADP + O-Phospho-L-homoserine (R01771, EC 2.7.1.39). Catalysed by homoserine kinase: D7D81_13505.
Step 7: O-Phospho-L-homoserine => L-Cystathionine. Reaction R13363. No gene is listed for this step.
Step 8: L-Cystathionine => L-Homocysteine. L-Cystathionine + H2O <=> L-Homocysteine + Ammonia + Pyruvate (R01286, EC 4.4.1.13). Catalysed by cysteine-S-conjugate beta-lyase: D7D81_07790; cysteine-S-conjugate beta-lyase: D7D81_07695.
Step 9: L-Homocysteine => L-Methionine. 5-Methyltetrahydrofolate + L-Homocysteine <=> Tetrahydrofolate + L-Methionine (R00946, EC 2.1.1.13). Catalysed by 5-methyltetrahydrofolate--homocysteine methyltransferase: D7D81_00190.

[Lysine biosynthesis, DAP aminotransferase pathway, aspartate => lysine (module M00527, complete in this genome)]
Step 1: L-Aspartate => 4-Phospho-L-aspartate. Reaction R00480 (dapG, D7D81_13495), as in step 1 of module M00017.
Step 2: 4-Phospho-L-aspartate => L-Aspartate 4-semialdehyde. Reaction R02291 (asd), as in step 2 of module M00017.
Step 3: L-Aspartate 4-semialdehyde => (2S,4S)-4-Hydroxy-2,3,4,5-tetrahydrodipicolinate. L-Aspartate 4-semialdehyde + Pyruvate <=> (2S,4S)-4-Hydroxy-2,3,4,5-tetrahydrodipicolinate + H2O (R10147, EC 4.3.3.7). Catalysed by 4-hydroxy-tetrahydrodipicolinate synthase: D7D81_01435, dapA (D7D81_02280), dapA (D7D81_04580), dapA (D7D81_13360).
Step 4: (2S,4S)-4-Hydroxy-2,3,4,5-tetrahydrodipicolinate => 2,3,4,5-Tetrahydrodipicolinate. 2,3,4,5-Tetrahydrodipicolinate + NAD+ + H2O <=> (2S,4S)-4-Hydroxy-2,3,4,5-tetrahydrodipicolinate + NADH + H+ (R04198, EC 1.17.1.8). Catalysed by 4-hydroxy-tetrahydrodipicolinate reductase: D7D81_13380. Alternatively: 2,3,4,5-Tetrahydrodipicolinate + NADP+ + H2O <=> (2S,4S)-4-Hydroxy-2,3,4,5-tetrahydrodipicolinate + NADPH + H+ (R04199, EC 1.17.1.8). Catalysed by 4-hydroxy-tetrahydrodipicolinate reductase: D7D81_13380.
Step 5: 2,3,4,5-Tetrahydrodipicolinate => LL-2,6-Diaminoheptanedioate. LL-2,6-Diaminoheptanedioate + 2-Oxoglutarate <=> 2,3,4,5-Tetrahydrodipicolinate + L-Glutamate + H2O (R07613, EC 2.6.1.83). Catalysed by LL-diaminopimelate aminotransferase: D7D81_12885.
Step 6: LL-2,6-Diaminoheptanedioate <=> meso-2,6-Diaminoheptanedioate (R02735, EC 5.1.1.7). Catalysed by diaminopimelate epimerase: D7D81_12890.
Step 7: meso-2,6-Diaminoheptanedioate => L-Lysine. meso-2,6-Diaminoheptanedioate <=> L-Lysine + CO2 (R00451, EC 4.1.1.20). Catalysed by diaminopimelate decarboxylase: lysA (D7D81_05675).

[Histidine biosynthesis, PRPP => histidine (module M00026, complete in this genome)]
Step 1: 5-Phospho-alpha-D-ribose 1-diphosphate => 1-(5-Phospho-D-ribosyl)-ATP. 1-(5-Phospho-D-ribosyl)-ATP + Diphosphate <=> ATP + 5-Phospho-alpha-D-ribose 1-diphosphate (R01071, EC 2.4.2.17). Catalysed by ATP phosphoribosyltransferase: D7D81_17700; ATP phosphoribosyltransferase regulatory subunit: hisZ (D7D81_17705).
Step 2: 1-(5-Phospho-D-ribosyl)-ATP => Phosphoribosyl-AMP. 1-(5-Phospho-D-ribosyl)-ATP + H2O <=> Phosphoribosyl-AMP + Diphosphate (R04035, EC 3.6.1.31). Catalysed by phosphoribosyl-AMP cyclohydrolase / phosphoribosyl-ATP pyrophosphohydrolase: D7D81_17670.
Step 3: Phosphoribosyl-AMP => 5-(5-Phospho-D-ribosylaminoformimino)-1-(5-phosphoribosyl)-imidazole-4-carboxamide. Phosphoribosyl-AMP + H2O <=> 5-(5-Phospho-D-ribosylaminoformimino)-1-(5-phosphoribosyl)-imidazole-4-carboxamide (R04037, EC 3.5.4.19). Catalysed by phosphoribosyl-AMP cyclohydrolase / phosphoribosyl-ATP pyrophosphohydrolase: D7D81_17670.
Step 4: 5-(5-Phospho-D-ribosylaminoformimino)-1-(5-phosphoribosyl)-imidazole-4-carboxamide <=> N-(5'-Phospho-D-1'-ribulosylformimino)-5-amino-1-(5''-phospho-D-ribosyl)-4-imidazolecarboxamide (R04640, EC 5.3.1.16). Catalysed by phosphoribosylformimino-5-aminoimidazole carboxamide ribotide isomerase: hisA (D7D81_17680).
Step 5: N-(5'-Phospho-D-1'-ribulosylformimino)-5-amino-1-(5''-phospho-D-ribosyl)-4-imidazolecarboxamide => D-erythro-1-(Imidazol-4-yl)glycerol 3-phosphate. N-(5'-Phospho-D-1'-ribulosylformimino)-5-amino-1-(5''-phospho-D-ribosyl)-4-imidazolecarboxamide + L-Glutamine <=> D-erythro-1-(Imidazol-4-yl)glycerol 3-phosphate + 1-(5'-Phosphoribosyl)-5-amino-4-imidazolecarboxamide + L-Glutamate (R04558, EC 4.3.2.10). Catalysed by imidazole glycerol-phosphate synthase subunit HisF: hisF (D7D81_17675); imidazole glycerol-phosphate synthase subunit HisH: hisH (D7D81_17685).
Step 6: D-erythro-1-(Imidazol-4-yl)glycerol 3-phosphate => 3-(Imidazol-4-yl)-2-oxopropyl phosphate. D-erythro-1-(Imidazol-4-yl)glycerol 3-phosphate <=> 3-(Imidazol-4-yl)-2-oxopropyl phosphate + H2O (R03457, EC 4.2.1.19). Catalysed by imidazoleglycerol-phosphate dehydratase: hisB (D7D81_17690).
Step 7: 3-(Imidazol-4-yl)-2-oxopropyl phosphate => L-Histidinol phosphate. L-Histidinol phosphate + 2-Oxoglutarate <=> 3-(Imidazol-4-yl)-2-oxopropyl phosphate + L-Glutamate (R03243, EC 2.6.1.9). Catalysed by histidinol-phosphate aminotransferase: D7D81_00270, D7D81_10850.
Step 8: L-Histidinol phosphate => L-Histidinol. L-Histidinol phosphate + H2O <=> L-Histidinol + Orthophosphate (R03013, EC 3.1.3.15). Catalysed by histidinol-phosphatase (PHP family): D7D81_12870.
Step 9: L-Histidinol => L-Histidinal. L-Histidinol + NAD+ <=> L-Histidinal + NADH + H+ (R03012, EC 1.1.1.23). Catalysed by histidinol dehydrogenase: hisD (D7D81_17695).
Step 10: L-Histidinal => L-Histidine. L-Histidinal + H2O + NAD+ <=> L-Histidine + NADH + H+ (R01163, EC 1.1.1.23). Catalysed by histidinol dehydrogenase: hisD.

[Shikimate pathway, phosphoenolpyruvate + erythrose-4P => chorismate (module M00022, complete in this genome)]
Step 1: Phosphoenolpyruvate + D-Erythrose 4-phosphate => 2-Dehydro-3-deoxy-D-arabino-heptonate 7-phosphate. Phosphoenolpyruvate + D-Erythrose 4-phosphate + H2O <=> 2-Dehydro-3-deoxy-D-arabino-heptonate 7-phosphate + Orthophosphate (R01826, EC 2.5.1.54). Catalysed by 3-deoxy-7-phosphoheptulonate synthase: aroF (D7D81_03130), aroF (D7D81_12475).
Step 2: 2-Dehydro-3-deoxy-D-arabino-heptonate 7-phosphate => 3-Dehydroquinate. 2-Dehydro-3-deoxy-D-arabino-heptonate 7-phosphate <=> 3-Dehydroquinate + Orthophosphate (R03083, EC 4.2.3.4). Catalysed by 3-dehydroquinate synthase: D7D81_14385.
Step 3: 3-Dehydroquinate => 3-Dehydroshikimate. 3-Dehydroquinate <=> 3-Dehydroshikimate + H2O (R03084, EC 4.2.1.10). Catalysed by 3-dehydroquinate dehydratase II: aroQ (D7D81_14380).
Step 4: 3-Dehydroshikimate => Shikimate. Shikimate + NADP+ <=> 3-Dehydroshikimate + NADPH + H+ (R02413, EC 1.1.1.25). Catalysed by shikimate dehydrogenase: D7D81_14470.
Step 5: Shikimate => Shikimate 3-phosphate. ATP + Shikimate <=> ADP + Shikimate 3-phosphate (R02412, EC 2.7.1.71). Catalysed by shikimate kinase: D7D81_14390.
Step 6: Shikimate 3-phosphate => 5-O-(1-Carboxyvinyl)-3-phosphoshikimate. Phosphoenolpyruvate + Shikimate 3-phosphate <=> Orthophosphate + 5-O-(1-Carboxyvinyl)-3-phosphoshikimate (R03460, EC 2.5.1.19). Catalysed by 3-phosphoshikimate 1-carboxyvinyltransferase: aroA (D7D81_12485).
Step 7: 5-O-(1-Carboxyvinyl)-3-phosphoshikimate => Chorismate. 5-O-(1-Carboxyvinyl)-3-phosphoshikimate <=> Chorismate + Orthophosphate (R01714, EC 4.2.3.5). Catalysed by chorismate synthase: D7D81_14395.

[Tryptophan biosynthesis, chorismate => tryptophan (module M00023, complete in this genome)]
Step 1: Chorismate => Anthranilate. Chorismate + Ammonia <=> Anthranilate + Pyruvate + H2O (R00985, EC 4.1.3.27). Catalysed by anthranilate synthase component I: trpE (D7D81_18740); anthranilate synthase component II: D7D81_18735. Alternatively: Chorismate + L-Glutamine <=> Anthranilate + Pyruvate + L-Glutamate (R00986, EC 4.1.3.27). Catalysed by anthranilate synthase component I: trpE; anthranilate synthase component II: D7D81_18735.
Step 2: Anthranilate => N-(5-Phospho-D-ribosyl)anthranilate. N-(5-Phospho-D-ribosyl)anthranilate + Diphosphate <=> Anthranilate + 5-Phospho-alpha-D-ribose 1-diphosphate (R01073, EC 2.4.2.18). Catalysed by anthranilate phosphoribosyltransferase: trpD (D7D81_18730).
Step 3: N-(5-Phospho-D-ribosyl)anthranilate <=> 1-(2-Carboxyphenylamino)-1-deoxy-D-ribulose 5-phosphate (R03509, EC 5.3.1.24). Catalysed by phosphoribosylanthranilate isomerase: D7D81_18720.
Step 4: 1-(2-Carboxyphenylamino)-1-deoxy-D-ribulose 5-phosphate => Indoleglycerol phosphate. 1-(2-Carboxyphenylamino)-1-deoxy-D-ribulose 5-phosphate <=> Indoleglycerol phosphate + CO2 + H2O (R03508, EC 4.1.1.48). Catalysed by indole-3-glycerol phosphate synthase: trpC (D7D81_18725).
Step 5: Indoleglycerol phosphate => L-Tryptophan. L-Serine + Indoleglycerol phosphate <=> L-Tryptophan + D-Glyceraldehyde 3-phosphate + H2O (R02722, EC 4.2.1.20). Catalysed by tryptophan synthase alpha chain: D7D81_06885, D7D81_18715; tryptophan synthase beta chain: trpB (D7D81_17220).

[Glycolysis, core module involving three-carbon compounds (module M00002, complete in this genome)]
Step 1: Glycerone phosphate <=> D-Glyceraldehyde 3-phosphate. D-Glyceraldehyde 3-phosphate <=> Glycerone phosphate (R01015, EC 5.3.1.1). Catalysed by triosephosphate isomerase (TIM): D7D81_05810, D7D81_09215.
Step 2: D-Glyceraldehyde 3-phosphate <=> 3-Phospho-D-glyceroyl phosphate. D-Glyceraldehyde 3-phosphate + Orthophosphate + NAD+ <=> 3-Phospho-D-glyceroyl phosphate + NADH + H+ (R01061, EC 1.2.1.12). Catalysed by glyceraldehyde 3-phosphate dehydrogenase (phosphorylating): gap (D7D81_05800).
Step 3: 3-Phospho-D-glyceroyl phosphate <=> 3-Phospho-D-glycerate. ATP + 3-Phospho-D-glycerate <=> ADP + 3-Phospho-D-glyceroyl phosphate (R01512, EC 2.7.2.3). Catalysed by phosphoglycerate kinase: D7D81_05805.
Step 4: 3-Phospho-D-glycerate <=> 2-Phospho-D-glycerate. 2-Phospho-D-glycerate <=> 3-Phospho-D-glycerate (R01518, EC 5.4.2.12). Catalysed by 2,3-bisphosphoglycerate-independent phosphoglycerate mutase: D7D81_05815.
Step 5: 2-Phospho-D-glycerate <=> Phosphoenolpyruvate. 2-Phospho-D-glycerate <=> Phosphoenolpyruvate + H2O (R00658, EC 4.2.1.11). Catalysed by enolase 1/2/3: D7D81_05820.
Step 6: Phosphoenolpyruvate => Pyruvate. ATP + Pyruvate <=> ADP + Phosphoenolpyruvate (R00200, EC 2.7.1.40). Catalysed by pyruvate kinase: pyk (D7D81_17290).

[Pentose phosphate pathway, non-oxidative phase, fructose-6P => ribose-5P (module M00007, complete in this genome)]
Step 1: D-Fructose 6-phosphate + D-Glyceraldehyde 3-phosphate <=> D-Erythrose 4-phosphate + D-Xylulose 5-phosphate (R01067, EC 2.2.1.1). Catalysed by transketolase: tkt (D7D81_06610), D7D81_06965, D7D81_06970, D7D81_07030, D7D81_07035, D7D81_09180, D7D81_09185, D7D81_09280, D7D81_09285, D7D81_15175, D7D81_15180, D7D81_19395, D7D81_19400.
Step 2: D-Erythrose 4-phosphate + D-Fructose 6-phosphate <=> Sedoheptulose 7-phosphate + D-Glyceraldehyde 3-phosphate. Sedoheptulose 7-phosphate + D-Glyceraldehyde 3-phosphate <=> D-Erythrose 4-phosphate + D-Fructose 6-phosphate (R08575, EC 2.2.1.2). Catalysed by transaldolase: fsa (D7D81_00825).
Step 3: Sedoheptulose 7-phosphate + D-Glyceraldehyde 3-phosphate <=> D-Ribose 5-phosphate + D-Xylulose 5-phosphate (R01641, EC 2.2.1.1). Catalysed by transketolase: tkt, D7D81_06965, D7D81_06970, D7D81_07030, D7D81_07035, D7D81_09180, D7D81_09185, D7D81_09280, D7D81_09285, D7D81_15175, D7D81_15180, D7D81_19395, D7D81_19400.
Step 4: D-Xylulose 5-phosphate <=> D-Ribulose 5-phosphate. D-Ribulose 5-phosphate <=> D-Xylulose 5-phosphate (R01529, EC 5.1.3.1). Catalysed by ribulose-phosphate 3-epimerase: rpe (D7D81_05780), D7D81_11835.
Step 5: D-Ribulose 5-phosphate <=> D-Ribose 5-phosphate. D-Ribose 5-phosphate <=> D-Ribulose 5-phosphate (R01056, EC 5.3.1.6). Catalysed by ribose 5-phosphate isomerase B: rpiB (D7D81_01065), rpiB (D7D81_03650), rpiB (D7D81_04665), D7D81_05740.

[Formaldehyde assimilation, ribulose monophosphate pathway (module M00345, complete in this genome)]
Step 1: D-Ribulose 5-phosphate + Formaldehyde <=> D-arabino-Hex-3-ulose 6-phosphate (R05338, EC 4.1.2.43). Catalysed by 3-hexulose-6-phosphate synthase: D7D81_05785.
Step 2: D-arabino-Hex-3-ulose 6-phosphate <=> D-Fructose 6-phosphate (R05339, EC 5.3.1.27). Catalysed by 6-phospho-3-hexuloisomerase: D7D81_05745, hxlB (D7D81_05750), D7D81_05790.
Step 3: D-Fructose 6-phosphate <=> D-Fructose 1,6-bisphosphate. ATP + D-Fructose 6-phosphate <=> ADP + D-Fructose 1,6-bisphosphate (R00756, EC 2.7.1.11). Catalysed by 6-phosphofructokinase 1: pfkA (D7D81_17295); ATP-dependent phosphofructokinase / diphosphate-dependent phosphofructokinase: D7D81_01075, D7D81_14065.
Step 4: D-Fructose 1,6-bisphosphate <=> D-Glyceraldehyde 3-phosphate. D-Fructose 1,6-bisphosphate <=> Glycerone phosphate + D-Glyceraldehyde 3-phosphate (R01068, EC 4.1.2.13). Catalysed by fructose-bisphosphate aldolase, class II: D7D81_04510, D7D81_06555, D7D81_07835.

[Citrate cycle, first carbon oxidation, oxaloacetate => 2-oxoglutarate (module M00010, complete in this genome)]
Step 1: Oxaloacetate + Acetyl-CoA => Citrate. Citrate + CoA <=> Acetyl-CoA + H2O + Oxaloacetate (R00351, EC 2.3.3.1, 2.3.3.5). Catalysed by citrate synthase: D7D81_11735, D7D81_13925.
Step 2: Citrate => Isocitrate. Citrate <=> cis-Aconitate + H2O (R01325, EC 4.2.1.3). Catalysed by aconitate hydratase 2 / 2-methylisocitrate dehydratase: D7D81_09605. Then: Isocitrate <=> cis-Aconitate + H2O (R01900, EC 4.2.1.3). Catalysed by aconitate hydratase 2 / 2-methylisocitrate dehydratase: D7D81_09605. Alternatively: Citrate <=> Isocitrate (R01324, EC 4.2.1.3). Catalysed by aconitate hydratase 2 / 2-methylisocitrate dehydratase: D7D81_09605.
Step 3: Isocitrate => 2-Oxoglutarate. Isocitrate + NAD+ <=> 2-Oxoglutarate + CO2 + NADH + H+ (R00709, EC 1.1.1.41). Catalysed by isocitrate dehydrogenase (NAD+): D7D81_11680.

[Proline biosynthesis, glutamate => proline (module M00015, complete in this genome)]
Step 1: L-Glutamate => L-Glutamyl 5-phosphate. ATP + L-Glutamate <=> ADP + L-Glutamyl 5-phosphate (R00239, EC 2.7.2.11). Catalysed by glutamate 5-kinase: proB (D7D81_18910).
Step 2: L-Glutamyl 5-phosphate => L-Glutamate 5-semialdehyde. L-Glutamate 5-semialdehyde + Orthophosphate + NADP+ <=> L-Glutamyl 5-phosphate + NADPH + H+ (R03313, EC 1.2.1.41). Catalysed by glutamate-5-semialdehyde dehydrogenase: D7D81_18905.
Step 3: L-Glutamate 5-semialdehyde => (S)-1-Pyrroline-5-carboxylate. L-Glutamate 5-semialdehyde <=> (S)-1-Pyrroline-5-carboxylate + H2O (R03314). Non-enzymatic.
Step 4: (S)-1-Pyrroline-5-carboxylate => L-Proline. L-Proline + NADP+ <=> (S)-1-Pyrroline-5-carboxylate + NADPH + H+ (R01251, EC 1.5.1.2). Catalysed by pyrroline-5-carboxylate reductase: proC (D7D81_18900).

[Arginine biosynthesis, ornithine => arginine (module M00844, complete in this genome)]
Step 1: Carbamoyl phosphate + L-Ornithine => L-Citrulline. Carbamoyl phosphate + L-Ornithine <=> Orthophosphate + L-Citrulline (R01398, EC 2.1.3.3). Catalysed by ornithine carbamoyltransferase: argF (D7D81_14125).
Step 2: L-Citrulline + L-Aspartate => N-(L-Arginino)succinate. ATP + L-Citrulline + L-Aspartate <=> AMP + Diphosphate + N-(L-Arginino)succinate (R01954, EC 6.3.4.5). Catalysed by argininosuccinate synthase: D7D81_13520.
Step 3: N-(L-Arginino)succinate => L-Arginine + Fumarate. N-(L-Arginino)succinate <=> Fumarate + L-Arginine (R01086, EC 4.3.2.1). Catalysed by argininosuccinate lyase: argH (D7D81_13510).

[Cysteine biosynthesis, serine => cysteine (module M00021, complete in this genome)]
Step 1: L-Serine => O-Acetyl-L-serine. L-Serine + Acetyl-CoA <=> O-Acetyl-L-serine + CoA (R00586, EC 2.3.1.30). Catalysed by serine O-acetyltransferase: cysE (D7D81_02340).
Step 2: O-Acetyl-L-serine + Hydrogen sulfide => L-Cysteine. O-Acetyl-L-serine + Hydrogen sulfide <=> L-Cysteine + Acetate (R00897, EC 2.5.1.47). Catalysed by cysteine synthase: cysK (D7D81_02335).

[Lysine biosynthesis, succinyl-DAP pathway, aspartate => lysine (module M00016, partly present)]
Step 1: L-Aspartate => 4-Phospho-L-aspartate. Reaction R00480 (dapG, D7D81_13495), as in step 1 of module M00017.
Step 2: 4-Phospho-L-aspartate => L-Aspartate 4-semialdehyde. Reaction R02291 (asd), as in step 2 of module M00017.
Step 3: L-Aspartate 4-semialdehyde => (2S,4S)-4-Hydroxy-2,3,4,5-tetrahydrodipicolinate. Reaction R10147 (D7D81_01435, dapA), as in step 3 of module M00527.
Step 4: (2S,4S)-4-Hydroxy-2,3,4,5-tetrahydrodipicolinate => 2,3,4,5-Tetrahydrodipicolinate. Reaction R04198 (D7D81_13380), as in step 4 of module M00527. Alternatively: Reaction R04199 (D7D81_13380), as in step 4 of module M00527.
Step 5: 2,3,4,5-Tetrahydrodipicolinate => N-Succinyl-2-L-amino-6-oxoheptanedioate. Reaction R04365. No gene is listed for this step.
Step 6: N-Succinyl-2-L-amino-6-oxoheptanedioate => N-Succinyl-LL-2,6-diaminoheptanedioate. N-Succinyl-LL-2,6-diaminoheptanedioate + 2-Oxoglutarate <=> N-Succinyl-2-L-amino-6-oxoheptanedioate + L-Glutamate (R04475, EC 2.6.1.17). Catalysed by acetylornithine/N-succinyldiaminopimelate aminotransferase: D7D81_13525.
Step 7: N-Succinyl-LL-2,6-diaminoheptanedioate => LL-2,6-Diaminoheptanedioate. N-Succinyl-LL-2,6-diaminoheptanedioate + H2O <=> Succinate + LL-2,6-Diaminoheptanedioate (R02734, EC 3.5.1.18). Catalysed by succinyl-diaminopimelate desuccinylase: pepV (D7D81_13460).
Step 8: LL-2,6-Diaminoheptanedioate => meso-2,6-Diaminoheptanedioate. Reaction R02735 (D7D81_12890), as in step 6 of module M00527.
Step 9: meso-2,6-Diaminoheptanedioate => L-Lysine. Reaction R00451 (lysA), as in step 7 of module M00527.

[Arginine biosynthesis, glutamate => acetylcitrulline => arginine (module M00845, partly present)]
Step 1: L-Glutamate => N-Acetyl-L-glutamate. Reaction R00259. No gene is listed for this step.
Step 2: N-Acetyl-L-glutamate => N-Acetyl-L-glutamate 5-phosphate. ATP + N-Acetyl-L-glutamate <=> ADP + N-Acetyl-L-glutamate 5-phosphate (R02649, EC 2.7.2.8). Catalysed by acetylglutamate kinase: argB (D7D81_13530).
Step 3: N-Acetyl-L-glutamate 5-phosphate => N-Acetyl-L-glutamate 5-semialdehyde. N-Acetyl-L-glutamate 5-semialdehyde + Orthophosphate + NADP+ <=> N-Acetyl-L-glutamate 5-phosphate + NADPH + H+ (R03443, EC 1.2.1.38). Catalysed by N-acetyl-gamma-glutamyl-phosphate reductase: D7D81_13535.
Step 4: N-Acetyl-L-glutamate 5-semialdehyde => N-Acetylornithine. N-Acetylornithine + 2-Oxoglutarate <=> N-Acetyl-L-glutamate 5-semialdehyde + L-Glutamate (R02283, EC 2.6.1.11). Catalysed by acetylornithine/N-succinyldiaminopimelate aminotransferase: D7D81_13525.
Step 5: N-Acetylornithine + Carbamoyl phosphate => N-Acetyl-L-citrulline. Reaction R07245. No gene is listed for this step.
Step 6: N-Acetyl-L-citrulline => L-Citrulline. Reaction R09107. No gene is listed for this step.
Step 7: L-Citrulline + L-Aspartate => N-(L-Arginino)succinate. Reaction R01954 (D7D81_13520), as in step 2 of module M00844.
Step 8: N-(L-Arginino)succinate => L-Arginine + Fumarate. Reaction R01086 (argH), as in step 3 of module M00844.

[Phenylalanine biosynthesis, chorismate => phenylpyruvate => phenylalanine (module M00024, partly present)]
Step 1: Chorismate <=> Prephenate (R01715, EC 5.4.99.5). Catalysed by chorismate mutase: aroH (D7D81_12470).
Step 2: Prephenate => Phenylpyruvate. Prephenate <=> Phenylpyruvate + H2O + CO2 (R01373, EC 4.2.1.51). Catalysed by prephenate dehydratase: pheA (D7D81_00275).
Step 3: Phenylpyruvate => L-Phenylalanine. L-Phenylalanine + 2-Oxoglutarate <=> Phenylpyruvate + L-Glutamate (R00694, EC 2.6.1.1, 2.6.1.9). Catalysed by aspartate aminotransferase: D7D81_11730; histidinol-phosphate aminotransferase: D7D81_00270, D7D81_10850.

[Tyrosine biosynthesis, chorismate => HPP => tyrosine (module M00025, partly present)]
Step 1: Chorismate => Prephenate. Reaction R01715 (aroH), as in step 1 of module M00024.
Step 2: Prephenate => 3-(4-Hydroxyphenyl)pyruvate. Prephenate + NAD+ <=> 3-(4-Hydroxyphenyl)pyruvate + CO2 + NADH + H+ (R01728, EC 1.3.1.12). Catalysed by prephenate dehydrogenase: D7D81_12480.
Step 3: 3-(4-Hydroxyphenyl)pyruvate => L-Tyrosine. L-Tyrosine + 2-Oxoglutarate <=> 3-(4-Hydroxyphenyl)pyruvate + L-Glutamate (R00734, EC 2.6.1.1, 2.6.1.9). Catalysed by aspartate aminotransferase: D7D81_11730; histidinol-phosphate aminotransferase: D7D81_00270, D7D81_10850.

[Isoleucine biosynthesis, pyruvate => 2-oxobutanoate (module M00535, partly present)]
Step 1: Pyruvate => (R)-2-Methylmalate. Reaction R07399. No gene is listed for this step.
Step 2: (R)-2-Methylmalate => 2-Methylmaleate. (R)-2-Methylmalate <=> 2-Methylmaleate + H2O (R03896, EC 4.2.1.35). Catalysed by 3-isopropylmalate/(R)-2-methylmalate dehydratase large subunit: leuC (D7D81_00245); 3-isopropylmalate/(R)-2-methylmalate dehydratase small subunit: leuD (D7D81_00240).
Step 3: 2-Methylmaleate => D-erythro-3-Methylmalate. 2-Methylmaleate + H2O <=> D-erythro-3-Methylmalate (R03898, EC 4.2.1.35). Catalysed by 3-isopropylmalate/(R)-2-methylmalate dehydratase large subunit: leuC; 3-isopropylmalate/(R)-2-methylmalate dehydratase small subunit: leuD.
Step 4: D-erythro-3-Methylmalate => 2-Oxobutanoate. 2-Oxobutanoate + CO2 + NADH + H+ <=> D-erythro-3-Methylmalate + NAD+ (R00994, EC 1.1.1.85). Catalysed by 3-isopropylmalate dehydrogenase: D7D81_00235.

[Further reactions]
- L-Methionine => S-Adenosyl-L-methionine. Orthophosphate + Diphosphate + S-Adenosyl-L-methionine <=> ATP + L-Methionine + H2O (R00177, EC 2.5.1.6). Catalysed by S-adenosylmethionine synthetase: D7D81_11780.
- L-Arginine => L-Ornithine + Urea. L-Arginine + H2O <=> L-Ornithine + Urea (R00551, EC 3.5.3.1). Catalysed by arginase: rocF (D7D81_13050).
- O-Phospho-L-homoserine => L-Threonine. O-Phospho-L-homoserine + H2O <=> L-Threonine + Orthophosphate (R01466, EC 4.2.3.1). Catalysed by threonine synthase: D7D81_09195.
- 3-Phospho-D-glycerate <=> 3-Phosphonooxypyruvate. 3-Phospho-D-glycerate + NAD+ <=> 3-Phosphonooxypyruvate + NADH + H+ (R01513, EC 1.1.1.95). Catalysed by D-3-phosphoglycerate dehydrogenase / 2-oxoglutarate reductase: D7D81_02305, D7D81_12875.
- L-Arogenate => L-Phenylalanine. L-Arogenate <=> L-Phenylalanine + H2O + CO2 (R00691, EC 4.2.1.51). Catalysed by prephenate dehydratase: pheA.
- D-Ribose 5-phosphate => 5-Phospho-alpha-D-ribose 1-diphosphate. ATP + D-Ribose 5-phosphate <=> AMP + 5-Phospho-alpha-D-ribose 1-diphosphate (R01049, EC 2.7.6.1). Catalysed by ribose-phosphate pyrophosphokinase: D7D81_00525.
- 3-Methyl-2-oxobutanoic acid => alpha-Isopropylmalate. alpha-Isopropylmalate + CoA <=> Acetyl-CoA + 3-Methyl-2-oxobutanoic acid + H2O (R01213, EC 2.3.3.13). Catalysed by 2-isopropylmalate synthase: D7D81_00230, D7D81_00250, D7D81_18425.
- alpha-Isopropylmalate => (2R,3S)-3-Isopropylmalate. (2R,3S)-3-Isopropylmalate <=> alpha-Isopropylmalate (R10170, EC 4.2.1.33). Catalysed by 3-isopropylmalate/(R)-2-methylmalate dehydratase large subunit: leuC; 3-isopropylmalate/(R)-2-methylmalate dehydratase small subunit: leuD.
- (2R,3S)-3-Isopropylmalate => 4-Methyl-2-oxopentanoate. (2R,3S)-3-Isopropylmalate + NAD+ <=> 4-Methyl-2-oxopentanoate + CO2 + NADH + H+ (R10052, EC 1.1.1.85). Catalysed by 3-isopropylmalate dehydrogenase: D7D81_00235.
- L-Aspartate <=> Oxaloacetate. L-Aspartate + 2-Oxoglutarate <=> Oxaloacetate + L-Glutamate (R00355, EC 2.6.1.1). Catalysed by aspartate aminotransferase: D7D81_11730.
- L-Aspartate => L-Asparagine. ATP + L-Aspartate + L-Glutamine + H2O <=> AMP + Diphosphate + L-Asparagine + L-Glutamate (R00578, EC 6.3.5.4). Catalysed by asparagine synthase (glutamine-hydrolysing): asnB (D7D81_02035), asnB (D7D81_11705).
- L-Glutamate => L-Glutamine. ATP + L-Glutamate + Ammonia <=> ADP + Orthophosphate + L-Glutamine (R00253, EC 6.3.1.2). Catalysed by glutamine synthetase: glnA (D7D81_00555), glnA (D7D81_17225).
- L-Glutamine => L-Glutamate. 2 L-Glutamate + NADP+ <=> L-Glutamine + 2-Oxoglutarate + NADPH + H+ (R00114, EC 1.4.1.13). Catalysed by glutamate synthase (NADPH) large chain: D7D81_06835; glutamate synthase (NADPH) small chain: D7D81_06840, gltA (D7D81_08590), gltA (D7D81_14210).
- Glycine <=> L-Serine. 5,10-Methylenetetrahydrofolate + Glycine + H2O <=> Tetrahydrofolate + L-Serine (R00945, EC 2.1.2.1). Catalysed by glycine hydroxymethyltransferase: D7D81_05630.
- 2-Oxoglutarate <=> L-Glutamate. L-Alanine + 2-Oxoglutarate <=> Pyruvate + L-Glutamate (R00258, EC 2.6.1.2). Catalysed by alanine-synthesizing transaminase: D7D81_06570.
- D-Fructose 6-phosphate <=> D-Fructose 1,6-bisphosphate. ADP + D-Fructose 6-phosphate <=> AMP + D-Fructose 1,6-bisphosphate (R05805, EC 2.7.1.146). Catalysed by ADP-dependent phosphofructokinase/glucokinase: D7D81_07845.
- (S)-1-Pyrroline-5-carboxylate => L-Proline. L-Proline + NAD+ <=> (S)-1-Pyrroline-5-carboxylate + NADH + H+ (R01248, EC 1.5.1.2). Catalysed by pyrroline-5-carboxylate reductase: proC.
- O-Phospho-L-serine => L-Cysteine. O-Phospho-L-serine + Hydrogen sulfide <=> L-Cysteine + Orthophosphate (R07274, EC 2.5.1.47). Catalysed by cysteine synthase: cysK.
- L-Histidinol => L-Histidine. L-Histidinol + 2 NAD+ + H2O <=> L-Histidine + 2 NADH + 2 H+ (R01158, EC 1.1.1.23). Catalysed by histidinol dehydrogenase: hisD.
- L-Leucine <=> 4-Methyl-2-oxopentanoate. L-Leucine + 2-Oxoglutarate <=> 4-Methyl-2-oxopentanoate + L-Glutamate (R01090, EC 2.6.1.42). Catalysed by branched-chain amino acid aminotransferase: D7D81_13935.

[Modules complete in this genome]
- Lysine biosynthesis, DAP aminotransferase pathway, aspartate => lysine (M00527)
- Valine/isoleucine biosynthesis, pyruvate => valine / 2-oxobutanoate => isoleucine (M00019)
- Cysteine biosynthesis, serine => cysteine (M00021)
- Shikimate pathway, phosphoenolpyruvate + erythrose-4P => chorismate (M00022)
- Tryptophan biosynthesis, chorismate => tryptophan (M00023)
- Histidine biosynthesis, PRPP => histidine (M00026)
- Formaldehyde assimilation, ribulose monophosphate pathway (M00345)
- Citrate cycle, first carbon oxidation, oxaloacetate => 2-oxoglutarate (M00010)
- Glycolysis, core module involving three-carbon compounds (M00002)
- PRPP biosynthesis, ribose-5P => PRPP (M00005)
- Pentose phosphate pathway, non-oxidative phase, fructose-6P => ribose-5P (M00007)
- Proline biosynthesis, glutamate => proline (M00015)
- Methionine biosynthesis, aspartate => homoserine => methionine (M00017)
- Threonine biosynthesis, aspartate => homoserine => threonine (M00018)
- Leucine biosynthesis, 2-oxoisovalerate => 2-oxoisocaproate (M00432)
- Arginine biosynthesis, ornithine => arginine (M00844)
